Phenylalanine, tyrosine and tryptophan biosynthesis in Thermoplasmatales archaeon BRNA1
Subsystem of Path2Models BMID000000142763, a genome-scale metabolic model of Thermoplasmatales archaeon BRNA1. It holds 23 reactions and 20 genes.
The model assigns no subsystems; reactions are grouped by the KEGG pathway of their KEGG reaction, so a group may be only a fragment of its pathway. Arrows are two-way because the pipeline did not curate directions.

1. L-serine hydro-lyase [adding 1-C-(indol-3-yl)glycerol 3-phosphate; L-tryptophan and glyceraldehyde-3-phosphate-forming] (MNXR5139_i), EC 4.2.1.20
   H2O + D-glyceraldehyde 3-phosphate + L-tryptophan zwitterion <-> L-serine + (1S,2R)-1-C-(indol-3-yl)glycerol 3-phosphate(2-)  (intracellular)
   Genes: TALC_00026 or TALC_01439 or TALC_01440
   KEGG R02722

2. (1S,2R)-1-C-(indol-3-yl)glycerol 3-phosphate D-glyceraldehyde-3-phosphate-lyase (MNXR5141_i), EC 4.1.2.8, 4.2.1.20
   indole + D-glyceraldehyde 3-phosphate <-> (1S,2R)-1-C-(indol-3-yl)glycerol 3-phosphate(2-)  (intracellular)
   Genes: TALC_01440
   KEGG R02340

3. 1-(2-Carboxyphenylamino)-1-deoxy-D-ribulose-5-phosphate carboxy-lyase(cyclizing) (MNXR3091_i), EC 4.1.1.48
   H(+) + 1-(2-carboxylatophenylamino)-1-deoxy-D-ribulose 5-phosphate(3-) <-> CO(2) + H2O + (1S,2R)-1-C-(indol-3-yl)glycerol 3-phosphate(2-)  (intracellular)
   Genes: TALC_01437
   KEGG R03508

4. Prephenate:NAD+ oxidoreductase(decarboxylating) (MNXR4402_i), EC 1.3.1.12, 1.3.1.43, 1.3.1.52
   prephenate + NAD(+) <-> NADH(2-) + CO(2) + 3-(4-hydroxyphenyl)pyruvate  (intracellular)
   Genes: TALC_00125 or TALC_00393
   KEGG R01728

5. L-tyrosine:2-oxoglutarate aminotransferase (MNXR32524_i), EC 2.6.1.1, 2.6.1.5, 2.6.1.57, 2.6.1.9
   2-oxoglutarate + L-tyrosine zwitterion <-> 3-(4-hydroxyphenyl)pyruvate + L-glutamate  (intracellular)
   Genes: TALC_00175 or TALC_00438 or TALC_00550
   KEGG R00734

6. Prephenate:NADP+ oxidoreductase(decarboxylating) (MNXR4403_i), EC 1.3.1.13, 1.3.1.43
   CO(2) + 3-(4-hydroxyphenyl)pyruvate + NADPH <-> NADP(+) + prephenate  (intracellular)
   Genes: TALC_00125 or TALC_00393
   KEGG R01730

7. Chorismate pyruvatemutase (MNXR1159_i), EC 5.4.99.5
   chorismate(2-) <-> prephenate  (intracellular)
   Genes: TALC_00393 or TALC_00547
   KEGG R01715

8. L-Tyrosine:oxygen oxidoreductase (deaminating) (MNXR14134_i), EC 1.4.3.2
   H(+) + H2O + dioxygen + L-tyrosine zwitterion <-> H(+) + NH4(+) + 3-(4-hydroxyphenyl)pyruvate + hydrogen peroxide  (intracellular)
   Genes: TALC_00175 or TALC_00438 or TALC_00550
   KEGG R00729

9. L-tyrosine:pyruvate aminotransferase (MNXR18726_i), EC 2.6.1.58
   pyruvate + L-tyrosine zwitterion <-> 3-(4-hydroxyphenyl)pyruvate + L-alanine zwitterion  (intracellular)
   Genes: TALC_00175 or TALC_00438 or TALC_00550
   KEGG R09254

10. L-phenylalanine:pyruvate aminotransferase (MNXR8072_i), EC 2.6.1.58
   pyruvate + L-phenylalanine <-> keto-phenylpyruvate + L-alanine zwitterion  (intracellular)
   Genes: TALC_00175 or TALC_00438 or TALC_00550
   KEGG R00692

11. L-Phenylalanine:2-oxoglutarate aminotransferase (MNXR32168_i), EC 2.6.1.1, 2.6.1.24, 2.6.1.42, 2.6.1.5, 2.6.1.57, 2.6.1.58, 2.6.1.60, 2.6.1.7, 2.6.1.9
   2-oxoglutarate + L-phenylalanine <-> keto-phenylpyruvate + L-glutamate  (intracellular)
   Genes: TALC_00550 or TALC_00175 or TALC_00438
   KEGG R00694

12. Chorismate pyruvate-lyase (amino-accepting) (MNXR32743_i), EC 4.1.3.27
   H(+) + anthranilate + pyruvate + L-glutamate <-> chorismate(2-) + L-glutamine zwitterion  (intracellular)
   Genes: TALC_01434 or TALC_01435
   KEGG R00986

13. 5-O-(1-Carboxyvinyl)-3-phosphoshikimate phosphate-lyase (chorismate-forming) (MNXR1160_i), EC 4.2.3.5
   chorismate(2-) + phosphate <-> 5-O-(1-carboxylatovinyl)-3-phosphonatoshikimate  (intracellular)
   Genes: TALC_00394
   KEGG R01714

14. Phosphoenolpyruvate:3-phosphoshikimate 5-O-(1-carboxyvinyl)-transferase (MNXR4464_i), EC 2.5.1.19
   3-phosphoshikimate + phosphoenolpyruvate <-> 5-O-(1-carboxylatovinyl)-3-phosphonatoshikimate + phosphate  (intracellular)
   Genes: TALC_00564
   KEGG R03460

15. chorismate pyruvate-lyase (amino-accepting; anthranilate-forming) (MNXR729_i), EC 4.1.3.27
   H(+) + anthranilate + H2O + pyruvate <-> NH4(+) + chorismate(2-)  (intracellular)
   Genes: TALC_01434 or TALC_01435
   KEGG R00985

16. R08569 (MNXR18224_i), EC 1.4.1.-, 1.4.1.24
   H2O + 2-amino-2,3,7-trideoxy-D-lyxo-hept-6-ulosonate + NAD(+) <-> H(+) + NADH(2-) + NH4(+) + (-)-3-dehydroquinate  (intracellular)
   Genes: TALC_00561
   KEGG R08569

17. L-phenylalanine:NAD+ oxidoreductase (deaminating) (MNXR7121_i), EC 1.4.1.20, 1.4.1.9
   H2O + NAD(+) + L-phenylalanine <-> H(+) + NADH(2-) + NH4(+) + keto-phenylpyruvate  (intracellular)
   Genes: TALC_00175 or TALC_00438 or TALC_00550
   KEGG R00688

18. L-Phenylalanine:oxygen oxidoreductase (deaminating) (MNXR10200_i), EC 1.4.3.2
   H2O + dioxygen + L-phenylalanine <-> NH4(+) + keto-phenylpyruvate + hydrogen peroxide  (intracellular)
   Genes: TALC_00175 or TALC_00438 or TALC_00550
   KEGG R00689

19. L-serine hydro-lyase (adding indole; L-tryptophan-forming) (MNXR5140_i), EC 4.2.1.122, 4.2.1.20
   H2O + L-tryptophan zwitterion <-> indole + L-serine  (intracellular)
   Genes: TALC_00026 or TALC_01439 or TALC_01440
   KEGG R00674

20. N-(5-Phospho-D-ribosyl)anthranilate:pyrophosphate phosphoribosyl-transferase (MNXR55047_i), EC 2.4.2.18
   anthranilate + 5-phosphoribosyl diphosphate <-> diphosphate(3-) + N-(5-phosphonato-beta-D-ribosyl)anthranilate  (intracellular)
   Genes: TALC_01436
   KEGG R01073

21. N-(5-Phospho-beta-D-ribosyl)anthranilate ketol-isomerase (MNXR4422_i), EC 5.3.1.24
   N-(5-phosphonato-beta-D-ribosyl)anthranilate <-> 1-(2-carboxylatophenylamino)-1-deoxy-D-ribulose 5-phosphate(3-)  (intracellular)
   Genes: TALC_00962 or TALC_01438
   KEGG R03509

22. ATP:shikimate 3-phosphotransferase (MNXR4842_i), EC 2.7.1.71
   H(+) + 3-phosphoshikimate + ADP <-> ATP + shikimate  (intracellular)
   Genes: TALC_00563
   KEGG R02412

23. R08568 (MNXR18223_i), EC 2.2.1.10
   2-amino-2,3,7-trideoxy-D-lyxo-hept-6-ulosonate + 2,3-dioxopropyl phosphate <-> 1-deoxy-D-threo-hexo-2,5-diulose 6-phosphate + L-aspartate 4-semialdehyde  (intracellular)
   Genes: TALC_00560
   KEGG R08568

Genes: TALC_00026, TALC_01439, TALC_01440, TALC_00175, TALC_00438, TALC_00550, TALC_00394, TALC_01437, TALC_00962, TALC_01438, TALC_01436, TALC_01434, TALC_01435, TALC_00393, TALC_00547, TALC_00125, TALC_00564, TALC_00563, TALC_00561, TALC_00560